A KEGG organism pathway
Organism: Nostoc sp. PCC 7120 (Prokaryotes > Bacteria > Cyanobacteriota > Nostoc)
The steps and any description are KEGG's general ones. This genome's genes are matched to them by orthology.

[Reactions]
- Benzoyl phosphate => Benzoate. Benzoyl phosphate + H2O <=> Benzoate + Orthophosphate (R01421, EC 3.6.1.7). Catalysed by acylphosphatase: alr0877.
- Phenol => 4-Hydroxybenzoate. 4-Hydroxybenzoate <=> Phenol + CO2 (R01238, EC 4.1.1.61). Catalysed by flavin prenyltransferase: alr1241.
- Benzamide => Benzoate. Benzamide + H2O <=> Benzoate + Ammonia (R05590, EC 3.5.1.4). Catalysed by amidase: all1235, all7525.

Name of this pathway: Aminobenzoate degradation - Nostoc sp. PCC 7120
KEGG pathway ana00627
Class: Metabolism > Xenobiotics biodegradation and metabolism
